Citrate cycle (TCA cycle) - Sphingobium indicum B90A
KEGG pathway sinb00020
Organism: Sphingobium indicum B90A (Prokaryotes > Bacteria > Alphaproteobacteria > Sphingobium)
Genes are placed on KEGG's reference pathway by orthology. The organism may not use every step.
Class: Metabolism > Carbohydrate metabolism

[Citrate cycle (TCA cycle, Krebs cycle) (module M00009, complete in this genome)]
(1) Acetyl-CoA + Oxaloacetate <=> Citrate. Citrate + CoA <=> Acetyl-CoA + H2O + Oxaloacetate (R00351, EC 2.3.3.1). Catalysed by citrate synthase: gltA (SIDU_09600).
(2) Citrate <=> Isocitrate. Citrate <=> cis-Aconitate + H2O (R01325, EC 4.2.1.3). Catalysed by aconitate hydratase A / 2-methylisocitrate dehydratase: SIDU_03800. Then: Isocitrate <=> cis-Aconitate + H2O (R01900, EC 4.2.1.3). Catalysed by aconitate hydratase A / 2-methylisocitrate dehydratase: SIDU_03800. Alternatively: Citrate <=> Isocitrate (R01324, EC 4.2.1.3). Catalysed by aconitate hydratase A / 2-methylisocitrate dehydratase: SIDU_03800.
(3) Isocitrate => 2-Oxoglutarate. Isocitrate + NADP+ <=> Oxalosuccinate + NADPH + H+ (R01899, EC 1.1.1.42). Catalysed by isocitrate dehydrogenase: SIDU_02905. Then: Oxalosuccinate <=> 2-Oxoglutarate + CO2 (R00268, EC 1.1.1.42). Catalysed by isocitrate dehydrogenase: SIDU_02905. Alternatively: Isocitrate + NADP+ <=> 2-Oxoglutarate + CO2 + NADPH + H+ (R00267, EC 1.1.1.42). Catalysed by isocitrate dehydrogenase: SIDU_02905.
(4) 2-Oxoglutarate + Enzyme N6-(lipoyl)lysine => [Dihydrolipoyllysine-residue succinyltransferase] S-succinyldihydrolipoyllysine. 2-Oxoglutarate + Thiamin diphosphate <=> 3-Carboxy-1-hydroxypropyl-ThPP + CO2 (R00621, EC 1.2.4.2). Catalysed by 2-oxoglutarate dehydrogenase E1 component: sucA (SIDU_02850). Then: 3-Carboxy-1-hydroxypropyl-ThPP + Enzyme N6-(lipoyl)lysine <=> [Dihydrolipoyllysine-residue succinyltransferase] S-succinyldihydrolipoyllysine + Thiamin diphosphate (R03316, EC 1.2.4.2). Catalysed by 2-oxoglutarate dehydrogenase E1 component: sucA. Alternatively: 2-Oxoglutarate + Enzyme N6-(lipoyl)lysine <=> [Dihydrolipoyllysine-residue succinyltransferase] S-succinyldihydrolipoyllysine + CO2 (R01700, EC 1.2.4.2). Catalysed by 2-oxoglutarate dehydrogenase E1 component: sucA.
(5) [Dihydrolipoyllysine-residue succinyltransferase] S-succinyldihydrolipoyllysine <=> Succinyl-CoA + Enzyme N6-(dihydrolipoyl)lysine. Succinyl-CoA + Enzyme N6-(dihydrolipoyl)lysine <=> CoA + [Dihydrolipoyllysine-residue succinyltransferase] S-succinyldihydrolipoyllysine (R02570, EC 2.3.1.61). Catalysed by 2-oxoglutarate dehydrogenase E2 component (dihydrolipoamide succinyltransferase): SIDU_02855.
(6) Enzyme N6-(dihydrolipoyl)lysine <=> Enzyme N6-(lipoyl)lysine. Enzyme N6-(dihydrolipoyl)lysine + NAD+ <=> Enzyme N6-(lipoyl)lysine + NADH + H+ (R07618, EC 1.8.1.4). Catalysed by dihydrolipoyl dehydrogenase: SIDU_02865, SIDU_05045.
(7) Succinyl-CoA <=> Succinate. ATP + Succinate + CoA <=> ADP + Orthophosphate + Succinyl-CoA (R00405, EC 6.2.1.5). Catalysed by succinyl-CoA synthetase alpha subunit: SIDU_02845; succinyl-CoA synthetase beta subunit: sucC (SIDU_08450). Alternatively: Succinyl-CoA + Acetate <=> Acetyl-CoA + Succinate (R10343, EC 2.8.3.18). Catalysed by succinyl-CoA:acetate CoA-transferase: SIDU_13960.
(8) Succinate <=> Fumarate. Quinone + Succinate <=> Hydroquinone + Fumarate (R02164, EC 1.3.5.1). Catalysed by succinate dehydrogenase flavoprotein subunit: SIDU_08870; succinate dehydrogenase iron-sulfur subunit: SIDU_02825; succinate dehydrogenase cytochrome b subunit: SIDU_08880; succinate dehydrogenase membrane anchor subunit: SIDU_08875.
(9) Fumarate <=> (S)-Malate. (S)-Malate <=> Fumarate + H2O (R01082, EC 4.2.1.2). Catalysed by fumarate hydratase, class I: SIDU_13075; fumarate hydratase, class II: SIDU_06835.
(10) (S)-Malate <=> Oxaloacetate. (S)-Malate + NAD+ <=> Oxaloacetate + NADH + H+ (R00342, EC 1.1.1.37). Catalysed by malate dehydrogenase: SIDU_02840.

[Pyruvate oxidation, pyruvate => acetyl-CoA (module M00307, complete in this genome)]
(1) Pyruvate + Thiamin diphosphate => 2-(alpha-Hydroxyethyl)thiamine diphosphate. Pyruvate + Thiamin diphosphate <=> 2-(alpha-Hydroxyethyl)thiamine diphosphate + CO2 (R00014, EC 1.2.4.1). Catalysed by pyruvate dehydrogenase E1 component subunit alpha: SIDU_07355; pyruvate dehydrogenase E1 component subunit beta: SIDU_07350.
(2) 2-(alpha-Hydroxyethyl)thiamine diphosphate + Enzyme N6-(lipoyl)lysine <=> [Dihydrolipoyllysine-residue acetyltransferase] S-acetyldihydrolipoyllysine + Thiamin diphosphate (R03270, EC 1.2.4.1). Catalysed by pyruvate dehydrogenase E1 component subunit alpha: SIDU_07355; pyruvate dehydrogenase E1 component subunit beta: SIDU_07350.
(3) [Dihydrolipoyllysine-residue acetyltransferase] S-acetyldihydrolipoyllysine <=> Acetyl-CoA + Enzyme N6-(dihydrolipoyl)lysine. Acetyl-CoA + Enzyme N6-(dihydrolipoyl)lysine <=> CoA + [Dihydrolipoyllysine-residue acetyltransferase] S-acetyldihydrolipoyllysine (R02569, EC 2.3.1.12). Catalysed by pyruvate dehydrogenase E2 component (dihydrolipoyllysine-residue acetyltransferase): SIDU_05035.
* Alternative to steps 1-3: Pyruvate => Acetyl-CoA. Pyruvate + CoA + NAD+ <=> Acetyl-CoA + CO2 + NADH + H+ (R00209, EC 1.2.1.104). Catalysed by pyruvate dehydrogenase E1 component subunit alpha: SIDU_07355; pyruvate dehydrogenase E1 component subunit beta: SIDU_07350; dihydrolipoyl dehydrogenase: SIDU_02865, SIDU_05045; pyruvate dehydrogenase E2 component (dihydrolipoyllysine-residue acetyltransferase): SIDU_05035.
(4) Enzyme N6-(dihydrolipoyl)lysine <=> Enzyme N6-(lipoyl)lysine. Reaction R07618 (SIDU_02865, SIDU_05045), as in step 6 of module M00009.

[Further reactions]
* Oxaloacetate => Phosphoenolpyruvate. ATP + Oxaloacetate <=> ADP + Phosphoenolpyruvate + CO2 (R00341, EC 4.1.1.49). Catalysed by phosphoenolpyruvate carboxykinase (ATP): SIDU_08830.

[Modules complete in this genome]
* Citrate cycle, first carbon oxidation, oxaloacetate => 2-oxoglutarate (M00010)
* Citrate cycle, second carbon oxidation, 2-oxoglutarate => oxaloacetate (M00011)
* Gluconeogenesis, oxaloacetate => fructose-6P (M00003)
* Citrate cycle (TCA cycle, Krebs cycle) (M00009)
* Pyruvate oxidation, pyruvate => acetyl-CoA (M00307)
